Exchange and demand reactions in Agathobacter rectalis DSM 17629
Subsystem of 657318.4 (emmamglass/Bacterial_Pathogens_GENRE_Database), a genome-scale metabolic model of Agathobacter rectalis DSM 17629. It holds 41 reactions.

Boundary reactions, extracellular, both ways: Ca2+; Co3+; Cl-; LL-2,6-Diaminopimelate; Fe2+; Mg; TPP; Na+; Dethiobiotin; Sulfite; K+; Mn2+; L-Histidine; mql7; H2O; H+; Phosphate; L-Alanine; L-Arginine; L-Asparagine; L-Aspartate; L-Cysteine; L-Glutamine; L-Glutamate; Glycine; L-Isoleucine; L-Leucine; L-Lysine; L-Methionine; L-Phenylalanine; L-Proline; L-Serine; L-Threonine; L-Tryptophan; L-Tyrosine; L-Valine; D-Glucose; Co2+; Squalene 2,3-oxide; Histidine.
Boundary reactions, cytosol, leaves the system: Biomass.